One subsystem of Result_Synechocystis_iJN678 (ankueken/SCC), a genome-scale metabolic model of Synechocystis sp. PCC 6803: 6 reactions and 6 genes.

1. alcohol dehydrogenase (glycerol), EC 1.1.1.1
   H+ + Nicotinamide adenine dinucleotide - reduced + D-Glyceraldehyde <-> Nicotinamide adenine dinucleotide + Glycerol  (cytosol)
   Genes: sll0990

2. Glycerol dehydrogenase, EC 1.1.1.6
   Nicotinamide adenine dinucleotide + Glycerol -> H+ + Nicotinamide adenine dinucleotide - reduced + Dihydroxyacetone  (cytosol)
   Genes: slr1167

3. glycerol kinase, EC 2.7.1.30
   ATP + Glycerol -> ADP + H+ + Glycerol 3-phosphate  (cytosol)
   Genes: slr1672

4. glycerol-3-phosphate dehydrogenase (FAD), EC 1.1.99.5
   Flavin adenine dinucleotide oxidized + Glycerol 3-phosphate -> Dihydroxyacetone phosphate + Flavin adenine dinucleotide reduced  (cytosol)
   Genes: sll1085

5. glycerol-3-phosphate dehydrogenase (NAD), EC 1.1.1.94
   Nicotinamide adenine dinucleotide + Glycerol 3-phosphate <-> H+ + Nicotinamide adenine dinucleotide - reduced + Dihydroxyacetone phosphate  (cytosol)
   Genes: slr1755

6. D-Glyceraldehyde dehydrogenase, EC 1.2.1.3
   Nicotinamide adenine dinucleotide + H2O + D-Glyceraldehyde <-> 2 H+ + Nicotinamide adenine dinucleotide - reduced + (R)-Glycerate  (cytosol)
   Genes: slr0091

Subsystem: Glycerolipid metabolism